# Cardiolipin Biosynthesis CL(14:0/18:4(6Z,9Z,12Z,15Z)/20:3(11Z,14Z,17Z)/22:5(4Z,7Z,10Z,13Z,16Z)) (SMP0201406, PW203099)

Organism: Homo sapiens
Category: Metabolite Pathway / Metabolic

## Description
Cardiolipin (CL) is an important component of the inner mitochondrial membrane where it constitutes about 20% of the total lipid composition. It is essential for the optimal function of numerous enzymes that are involved in mitochondrial energy metabolism (Wikipedia). Cardiolipin biosynthesis occurs mainly in the mitochondria, but there also exists an alternative synthesis route for CDP-diacylglycerol that takes place in the endoplasmic reticulum. This second route may supplement this pathway. All membrane-localized enzymes are coloured dark green in the image. First, dihydroxyacetone phosphate (or glycerone phosphate) from glycolysis is used by the cytosolic enzyme glycerol-3-phosphate dehydrogenase [NAD(+)] to synthesize sn-glycerol 3-phosphate. Second, the mitochondrial outer membrane enzyme glycerol-3-phosphate acyltransferase esterifies an acyl-group to the sn-1 position of sn-glycerol 3-phosphate to form 1-acyl-sn-glycerol 3-phosphate (lysophosphatidic acid or LPA). Third, the enzyme 1-acyl-sn-glycerol-3-phosphate acyltransferase converts LPA into phosphatidic acid (PA or 1,2-diacyl-sn-glycerol 3-phosphate) by esterifying an acyl-group to the sn-2 position of the glycerol backbone. PA is then transferred to the inner mitochondrial membrane to continue cardiolipin synthesis. Fourth, magnesium-dependent phosphatidate cytidylyltransferase catalyzes the conversion of PA into CDP-diacylglycerol. Fifth, CDP-diacylglycerol--glycerol-3-phosphate 3-phosphatidyltransferase synthesizes phosphatidylglycerophosphate (PGP). Sixth, phosphatidylglycerophosphatase and protein-tyrosine phosphatase dephosphorylates PGP to form phosphatidylglycerol (PG). Last, cardiolipin synthase catalyzes the synthesis of cardiolipin by transferring a phosphatidyl group from a second CDP-diacylglycerol to PG. It requires a divalent metal cation cofactor.

## Reactions among these elements
1. Dihydroxyacetone phosphate + NADH => Glycerol 3-phosphate + NAD; enzyme: Glycerol-3-phosphate dehydrogenase [NAD(+)], cytoplasmic (GPD1)
2. Tetradecanoyl-CoA  + Glycerol 3-phosphate => Coenzyme A + LysoPA(14:0/0:0); enzyme: Glycerol-3-phosphate acyltransferase (GPAM), glycerol-3-phosphate acyltransferase
3. LysoPA(14:0/0:0) + Stearidonoyl-CoA => Coenzyme A + PA(14:0/18:4(6Z,9Z,12Z,15Z)); enzyme: 1-Acyl-sn-glycerol-3-phosphate acyltransferase epsilon

## Proteins
Glycerol-3-phosphate dehydrogenase [NAD(+)], cytoplasmic (GPD1, P21695); 1-Acyl-sn-glycerol-3-phosphate acyltransferase epsilon (AGPAT5, Q9NUQ2); Phosphatidate cytidylyltransferase 2 (CDS2, O95674); CDP-diacylglycerol--glycerol-3-phosphate 3-phosphatidyltransferase, mitochondrial (PGS1, Q32NB8); Phosphatidylglycerophosphatase and protein-tyrosine phosphatase 1 (PTPMT1, Q8WUK0); Cardiolipin synthase (CRLS1, Q9UJA2); Glycerol-3-phosphate acyltransferase

## Genes in the diagram
GPAM

## Metabolites
Coenzyme A; Cytidine monophosphate; Cytidine triphosphate; Dihydroxyacetone phosphate; Glycerol 3-phosphate; Hydrogen Ion; LysoPA(14:0/0:0); NAD; NADH; PA(14:0/18:4(6Z,9Z,12Z,15Z)); PG(16:0/16:0); Phosphate; Pyrophosphate; Stearidonoyl-CoA; Tetradecanoyl-CoA ; Water

## References
PMID 16678169, PMID 21173190, PMID 22409430, PMID 18238778, PMID 16460752, PMID 24549054, PMID 7772607, PMID 14702039, PMID 17974005